ATP-driven transport in an organism or community that the file does not name
Subsystem of SRR9220153.asm1 (Gibbons-Lab/2021_microbiome_course_data), a genome-scale metabolic model of an organism or community that the file does not name. It holds 13 reactions and 17 genes.
The model file names no subsystems; reactions are grouped by the subsystem or pathway that their identifiers have in BiGG, VMH, KEGG or MetaCyc, so a group may be only a fragment of its pathway.

- L-Arginine [extracellular space] + ATP [cytosol] + H2O [cytosol] => ADP [cytosol] + L-Arginine [cytosol] + H+ [cytosol] + Phosphate [cytosol]. L-arginine transport via ABC system (EC 3.6.3.21), encoded by k141_213_14 or k141_213_15 or k141_231_176 or k141_294_73 or (k141_294_72 and k141_294_73) or (k141_213_14 and k141_294_71 and k141_294_73). Rhea 29879, 29880; MetaNetX MNXR95952.
- L-Asparagine [extracellular space] + ATP [cytosol] + H2O [cytosol] => ADP [cytosol] + L-Asparagine [cytosol] + H+ [cytosol] + Phosphate [cytosol]. L-asparagine transport via ABC system, encoded by k141_213_14 or k141_213_15 or k141_231_176 or k141_294_73. MetaNetX MNXR96065.
- ATP [cytosol] + Glycine [extracellular space] + H2O [cytosol] => ADP [cytosol] + Glycine [cytosol] + H+ [cytosol] + Phosphate [cytosol]. Glycine transport via ABC system, encoded by k141_213_14 or k141_213_15 or k141_231_176 or k141_294_73. MetaNetX MNXR100367.
- ATP [cytosol] + H2O [cytosol] + L-Lysine [extracellular space] => ADP [cytosol] + H+ [cytosol] + L-Lysine [cytosol] + Phosphate [cytosol]. L-lysine transport via ABC system (EC 3.6.3.21), encoded by k141_213_14 or k141_213_15 or k141_231_176 or k141_294_73. Rhea 29887, 29888; MetaNetX MNXR101265.
- ATP [cytosol] + H2O [cytosol] + Sodium [extracellular space] => ADP [cytosol] + H+ [cytosol] + Sodium [cytosol] + Phosphate [cytosol]. NAabc, encoded by k141_294_87.
- ATP [cytosol] + H2O [cytosol] + Nitrate [extracellular space] => ADP [cytosol] + H+ [cytosol] + Nitrate [cytosol] + Phosphate [cytosol]. NO3abc, encoded by k141_231_176 or k141_241_21.
- ATP [cytosol] + H2O [cytosol] + L-Phenylalanine [extracellular space] => ADP [cytosol] + H+ [cytosol] + L-Phenylalanine [cytosol] + Phosphate [cytosol]. PHEabc, encoded by k141_213_14 or k141_213_15 or k141_231_176 or k141_294_73.
- ATP [cytosol] + H2O [cytosol] + Phosphonate [extracellular space] => ADP [cytosol] + H+ [cytosol] + Phosphate [cytosol] + Phosphonate [cytosol]. PPATabc, encoded by k141_49_103 or k141_49_104.
- ATP [cytosol] + H2O [cytosol] + Raffinose [extracellular space] => ADP [cytosol] + H+ [cytosol] + Phosphate [cytosol] + Raffinose [cytosol]. Raffinose transport via ABC system (import), encoded by k141_260_10 and k141_260_8 and k141_260_9. MetaNetX MNXR103417.
- ATP [cytosol] + H2O [cytosol] + L-Serine [extracellular space] => ADP [cytosol] + H+ [cytosol] + Phosphate [cytosol] + L-Serine [cytosol]. L-serine transport via ABC system, encoded by k141_213_14 or k141_213_15 or k141_231_176 or k141_294_73. MetaNetX MNXR104351.
- ATP [cytosol] + H2O [cytosol] + L-Threonine [extracellular space] => ADP [cytosol] + H+ [cytosol] + Phosphate [cytosol] + L-Threonine [cytosol]. L-threonine transport via ABC system, encoded by k141_213_14 or k141_213_15 or k141_231_176 or k141_294_73 or (k141_214_113 and k141_214_114 and k141_214_115 and k141_214_116). MetaNetX MNXR104849.
- ATP [cytosol] + H2O [cytosol] + L-Tryptophan [extracellular space] => ADP [cytosol] + H+ [cytosol] + Phosphate [cytosol] + L-Tryptophan [cytosol]. TRPabc, encoded by k141_213_14 or k141_213_15 or k141_231_176 or k141_294_73.
- ATP [cytosol] + H2O [cytosol] + L-Tyrosine [extracellular space] => ADP [cytosol] + H+ [cytosol] + Phosphate [cytosol] + L-Tyrosine [cytosol]. TYRabc, encoded by k141_213_14 or k141_213_15 or k141_231_176 or k141_294_73.

Genes: k141_213_14, k141_213_15, k141_231_176, k141_294_73, k141_294_72, k141_294_71, k141_294_87, k141_241_21, k141_49_103, k141_49_104, k141_260_10, k141_260_8, k141_260_9, k141_214_113, k141_214_114, k141_214_115, k141_214_116